AGORA2 Escherichia coli P0304816 14: Nucleotide interconversion
Organism: Escherichia coli P0304816 14
77 reactions and 48 genes.

1. 2,3-Cyclic UMP 3-nucleotidohydrolase (23PDE2), EC 3.1.4.16
   2,3-cyclic UMP(1-) + Water → 3-UMP(2-) + proton  (cytosol)
   Genes: ECP030481614_RS01245

2. 2,3-Cyclic CMP 3-nucleotidohydrolase (23PDE4), EC 3.1.4.16
   2,3-Cyclic CMP + Water → 3-cmp + proton  (cytosol)
   Genes: ECP030481614_RS01245

3. 2,3-Cyclic AMP 3-nucleotidohydrolase (23PDE7), EC 3.1.4.16
   2,3-Cyclic AMP + Water → 3-AMP(2-) + proton  (cytosol)
   Genes: ECP030481614_RS01245

4. 2,3-Cyclic GMP 3-nucleotidohydrolase (23PDE9), EC 3.1.4.16
   2,3-Cyclic GMP + Water → 3-GMP + proton  (cytosol)
   Genes: ECP030481614_RS01245

5. Adenylate Kinase (ADK1), EC 2.7.4.3
   AMP + ATP ⇌ 2 ADP  (cytosol)
   Genes: 1116190.3.817_17.peg

6. adenylate kinase (Inorganic triphosphate) (ADK2), EC 2.7.4.3
   AMP + triphosphate(5-) ⇌ ADP + Diphosphate  (cytosol)
   Genes: ECP030481614_RS19945

7. Adentylate Kinase (GTP) (ADK3), EC 2.7.4.10, 2.7.4.4
   AMP + GTP ⇌ ADP + GDP  (cytosol)
   Genes: 1116190.3.817_17.peg

8. Adenylate Cyclase (ADNCYC), EC 4.6.1.1
   ATP → 3,5-cyclic AMP(1-) + Diphosphate  (cytosol)
   Genes: (ECP030481614_RS03295 or ECP030481614_RS06715) or (ECP030481614_RS06715 or ECP030481614_RS03295)

9. ADPribose Diphosphatase (ADPRDP), EC 3.6.1.13
   ADPribose + Water → AMP + 2 proton + alpha-D-Ribose 5-phosphate  (cytosol)
   Genes: ECP030481614_RS06805

10. AMP nucleosidase (AMPN), EC 3.2.2.4
   AMP + Water → Adenine + alpha-D-Ribose 5-phosphate  (cytosol)
   Genes: ECP030481614_RS12030

11. adenine deaminase (ADD), EC 3.5.4.2
   Adenine + Water + proton → Hypoxanthine + Ammonium  (cytosol)
   Genes: ECP030481614_RS03960

12. hypoxanthine dehydrogenase (HXAND), EC 1.17.1.4
   Water + Hypoxanthine + Nicotinamide adenine dinucleotide → proton + Nicotinamide adenine dinucleotide - reduced + Xanthine  (cytosol)
   Genes: ECP030481614_RS20930 or ECP030481614_RS07690 or ECP030481614_RS07685 or ECP030481614_RS07680

13. Purine-Nucleoside Phosphorylase (Xanthosine) (PUNP7), EC 2.4.2.-, 2.4.2.1
   hydrogenphosphate + xanthosine ⇌ alpha-D-Ribose 1-phosphate + Xanthine  (cytosol)
   Genes: ECP030481614_RS00250 or ECP030481614_RS10085

14. Purine-Nucleoside Phosphorylase (Adenosine) (PUNP1), EC 2.4.2.1
   Adenosine + hydrogenphosphate ⇌ Adenine + alpha-D-Ribose 1-phosphate  (cytosol)
   Genes: ECP030481614_RS00250 or ECP030481614_RS10085

15. Ap4A hydrolase (AP4AH), EC 3.6.1.41
   P(1),P(4)-bis(5-adenosyl) tetraphosphate(4-) + Water → 2 ADP + 2 proton  (cytosol)
   Genes: ECP030481614_RS22140

16. 3, 5-Bisphosphate Nucleotidase (BPNT), EC 3.1.3.7, 3.1.3.97
   Water + adenosine 3,5-bismonophosphate(4-) → AMP + hydrogenphosphate  (cytosol)
   Genes: ECP030481614_RS01240

17. ATPcytidine 5-Phosphotransferase (CYTDK1), EC 2.7.1.213, 2.7.1.48
   ATP + Cytidine → ADP + CMP + proton  (cytosol)
   Genes: ECP030481614_RS11605

18. cytidine kinase (GTP) (CYTDK2), EC 2.7.1.213, 2.7.1.48
   Cytidine + GTP → CMP + GDP + proton  (cytosol)
   Genes: ECP030481614_RS11605

19. Cytidylate Kinase (CMP) (CYTK1), EC 2.7.4.14, 2.7.4.25
   ATP + CMP ⇌ ADP + CDP  (cytosol)
   Genes: ECP030481614_RS17670

20. adenylate kinase (CTP) (ADK5)
   AMP + CTP ⇌ ADP + CDP  (cytosol)
   Genes: 1116190.3.817_17.peg

21. Nucleoside-Diphosphate Kinase (ATP:CDP) (NDPK3), EC 2.7.4.6
   ATP + CDP ⇌ ADP + CTP  (cytosol)
   Genes: ECP030481614_RS09550

22. dCTP deaminase (DCTPD2), EC 3.5.4.13
   CTP + Water + proton → Ammonium + UTP  (cytosol)
   Genes: ECP030481614_RS11610

23. CTP Synthase (NH3) (CTPS1), EC 6.3.4.2
   ATP + Ammonium + UTP → ADP + CTP + 2 proton + hydrogenphosphate  (cytosol)
   Genes: ECP030481614_RS08400

24. ribonucleoside-triphosphate reductase (CTP) (RNTR3), EC 1.17.4.2
   CTP + Reduced thioredoxin → dCTP + Water + Oxidized thioredoxin  (cytosol)
   Genes: ECP030481614_RS01130

25. adenylate kinase (dCTP) (ADK8)
   AMP + dCTP ⇌ ADP + dCDP  (cytosol)
   Genes: 1116190.3.817_17.peg

26. Cytidylate Kinase (dCMP) (CYTK2), EC 2.7.4.13, 2.7.4.14, 2.7.4.25
   ATP + dCMP ⇌ ADP + dCDP  (cytosol)
   Genes: ECP030481614_RS17670

27. Nucleoside-Diphosphate Kinase (ATP:dCDP) (NDPK7), EC 2.7.4.6
   ATP + dCDP ⇌ ADP + dCTP  (cytosol)
   Genes: ECP030481614_RS09550

28. dCTP deaminase (DCTPD), EC 3.5.4.13
   dCTP + Water + proton → dUTP + Ammonium  (cytosol)
   Genes: ECP030481614_RS11610

29. adenylate kinase (dUTP) (ADK11)
   AMP + dUTP ⇌ ADP + dUDP  (cytosol)
   Genes: 1116190.3.817_17.peg

30. Nucleoside-Diphosphate Kinase (ATP:dUDP) (NDPK6), EC 2.7.4.6
   ATP + dUDP ⇌ ADP + dUTP  (cytosol)
   Genes: ECP030481614_RS09550

31. UTPcytidine 5-phosphotransferase (CYTDK4), EC 2.7.1.48
   Cytidine + UTP → CMP + proton + UDP  (cytosol)
   Genes: ECP030481614_RS11605

32. Nucleoside-Diphosphate Kinase (ATP:UDP) (NDPK2), EC 2.7.4.6
   ATP + UDP ⇌ ADP + UTP  (cytosol)
   Genes: 1116190.3.3057_16.peg

33. ribonucleoside-triphosphate reductase (UTP) (RNTR4), EC 1.17.4.2
   Reduced thioredoxin + UTP → dUTP + Water + Oxidized thioredoxin  (cytosol)
   Genes: ECP030481614_RS01130

34. Uridine triphosphate:AMP phosphotransferase (UTPATPT), EC 2.7.4.10
   AMP + UTP ⇌ ADP + UDP  (cytosol)
   Genes: 1116190.3.817_17.peg

35. Ribonucleoside-Diphosphate Reductase (CDP) (RNDR3), EC 1.17.4.1
   CDP + Reduced thioredoxin → dCDP + Water + Oxidized thioredoxin  (cytosol)
   Genes: ECP030481614_RS10845 or (ECP030481614_RS08950 and ECP030481614_RS08945 and ECP030481614_RS08940) or ECP030481614_RS10850

36. Deoxyguanylate Kinase (dGMP:ATP) (DGK1), EC 2.7.4.12, 2.7.4.13, 2.7.4.8
   ATP + dGMP ⇌ ADP + dGDP  (cytosol)
   Genes: ECP030481614_RS04065 or ECP030481614_RS01800

37. adenylate kinase (dGTP) (ADK9)
   AMP + dGTP ⇌ ADP + dGDP  (cytosol)
   Genes: 1116190.3.817_17.peg

38. Nucleoside-Diphosphate Kinase (ATP:dGDP) (NDPK5), EC 2.7.4.6
   ATP + dGDP ⇌ ADP + dGTP  (cytosol)
   Genes: ECP030481614_RS09550

39. Deoxyuridine Kinase (ATP:Deoxyuridine) (DURIK1), EC 2.7.1.145, 2.7.1.21
   ATP + Deoxyuridine → ADP + dUMP + proton  (cytosol)
   Genes: ECP030481614_RS15445

40. Thymidylate Synthase (TMDS), EC 2.1.1.45
   dUMP + 5,10-Methylenetetrahydrofolate → 7,8-Dihydrofolate + dTMP  (cytosol)
   Genes: 1116190.3.3347_20.peg

41. DTMP Kinase (DTMPK), EC 2.7.4.12, 2.7.4.13, 2.7.4.9
   ATP + dTMP → ADP + dTDP  (cytosol)
   Genes: ECP030481614_RS16515

42. adenylate kinase (dTTP) (ADK10)
   AMP + dTTP ⇌ ADP + dTDP  (cytosol)
   Genes: 1116190.3.817_17.peg

43. Nucleoside-Diphosphate Kinase (ATP:dTDP) (NDPK4), EC 2.7.4.6
   ATP + dTDP ⇌ ADP + dTTP  (cytosol)
   Genes: ECP030481614_RS09550

44. Deoxyuridine Phosphorylase (DURIPP), EC 2.4.2.1, 2.4.2.2, 2.4.2.3, 2.4.2.4
   Deoxyuridine + hydrogenphosphate ⇌ 2-Deoxy-D-ribose 1-phosphate + uracil  (cytosol)
   Genes: ECP030481614_RS00250

45. guanosine-5-triphosphate,3-diphosphate diphosphatase (GTPDPDP), EC 3.6.1.40
   Guanosine 3-diphosphate 5-triphosphate + Water → proton + hydrogenphosphate + Guanosine 3,5-bis(diphosphate)  (cytosol)
   Genes: ECP030481614_RS03435

46. guanosine-3,5-bis(diphosphate) 3-diphosphatase (PPGPPDP), EC 3.1.7.2
   Water + Guanosine 3,5-bis(diphosphate) → GDP + Diphosphate  (cytosol)
   Genes: ECP030481614_RS08380 or ECP030481614_RS04055

47. Inosine hydrolase (INSH), EC 3.2.2.8
   Water + Inosine → Hypoxanthine + D-ribose  (cytosol)
   Genes: ECP030481614_RS00040 or ECP030481614_RS11175

48. Nucleoside-Diphosphate Kinase (ATP:GDP) (NDPK1), EC 2.7.4.6
   ATP + GDP ⇌ ADP + GTP  (cytosol)
   Genes: ECP030481614_RS09550

49. 5-Nucleotidase (dAMP) (NTD6), EC 3.1.3.5, 3.1.3.89
   dAMP(2-) + Water → 2-deoxyadenosine + hydrogenphosphate  (cytosol)
   Genes: ECP030481614_RS19915

50. Deoxyadenosine Deaminase (DADA), EC 3.5.4.4
   2-deoxyadenosine + Water + proton → Deoxyinosine + Ammonium  (cytosol)
   Genes: ECP030481614_RS13770

51. 5-Nucleotidase (AMP) (NTD7), EC 3.1.3.5
   AMP + Water → Adenosine + hydrogenphosphate  (cytosol)
   Genes: ECP030481614_RS19915

52. 5-Nucleotidase (dGMP) (NTD8), EC 3.1.3.5, 3.1.3.89
   dGMP + Water → Deoxyguanosine + hydrogenphosphate  (cytosol)
   Genes: ECP030481614_RS19915

53. Ribonucleoside-Diphosphate Reductase (ADP) (RNDR1), EC 1.17.4.1
   ADP + Reduced thioredoxin → dADP + Water + Oxidized thioredoxin  (cytosol)
   Genes: ECP030481614_RS10845 or (ECP030481614_RS08940 and ECP030481614_RS08945 and ECP030481614_RS08950) or ECP030481614_RS10850

54. adenylate kinase (dATP) (ADK7)
   AMP + dATP ⇌ ADP + dADP  (cytosol)
   Genes: 1116190.3.817_17.peg

55. guanylate kinase (GMPdATP) (GK2), EC 2.7.4.8
   dATP + GMP ⇌ dADP + GDP  (cytosol)
   Genes: ECP030481614_RS01800 or ECP030481614_RS04065

56. Nucleoside-Diphosphate Kinase (ATP:dADP) (NDPK8), EC 2.7.4.6
   ATP + dADP ⇌ ADP + dATP  (cytosol)
   Genes: ECP030481614_RS09550

57. ATP:AMP Phosphotransferase Ec:2.7.4.11 (r0345)
   ATP + dAMP(2-) ⇌ ADP + dADP  (cytosol)
   Genes: ECP030481614_RS19945

58. Ribonucleoside-Diphosphate Reductase (GDP) (RNDR2), EC 1.17.4.1
   GDP + Reduced thioredoxin → dGDP + Water + Oxidized thioredoxin  (cytosol)
   Genes: ECP030481614_RS10845 or (ECP030481614_RS08940 and ECP030481614_RS08945 and ECP030481614_RS08950) or ECP030481614_RS10850

59. Ribonucleoside-Diphosphate Reductase (UDP) (RNDR4), EC 1.17.4.1
   Reduced thioredoxin + UDP → dUDP + Water + Oxidized thioredoxin  (cytosol)
   Genes: ECP030481614_RS10845 or (ECP030481614_RS08945 and ECP030481614_RS08950 and ECP030481614_RS08940) or ECP030481614_RS10850

60. ribonucleoside-triphosphate reductase (ATP) (RNTR1), EC 1.17.4.2
   ATP + Reduced thioredoxin → dATP + Water + Oxidized thioredoxin  (cytosol)
   Genes: ECP030481614_RS01130

61. ribonucleoside-triphosphate reductase (GTP) (RNTR2), EC 1.17.4.2
   GTP + Reduced thioredoxin → dGTP + Water + Oxidized thioredoxin  (cytosol)
   Genes: ECP030481614_RS01130

62. Sulfate Adenylyltransferase (SADT), EC 2.7.7.4
   ATP + proton + sulfate → 5-adenylyl sulfate(2-) + Diphosphate  (cytosol)
   Genes: 1116190.3.3264_9.peg or 1116190.3.3265_10.peg

63. Adenylyl-Sulfate Kinase (ADSK), EC 2.7.1.25
   5-adenylyl sulfate(2-) + ATP → ADP + proton + Phosphoadenosine phosphosulfate  (cytosol)
   Genes: 1116190.3.3263.peg

64. Thymidine Kinase (ATP:Thymidine) (TMDK1), EC 2.7.1.145, 2.7.1.21
   ATP + Thymidine → ADP + dTMP + proton  (cytosol)
   Genes: ECP030481614_RS15445

65. UMP Kinase (UMPK), EC 2.7.4.14, 2.7.4.22, 2.7.4.4
   ATP + UMP ⇌ ADP + UDP  (cytosol)

66. Adenylosuccinate Synthase (ADSS), EC 6.3.4.4
   L-aspartate + GTP + IMP → N6-(1,2-Dicarboxyethyl)-AMP + GDP + 2 proton + hydrogenphosphate  (cytosol)
   Genes: 1116190.3.4786.peg

67. ITPcytidine 5-phosphotransferase (CYTDK3), EC 2.7.4.14
   Cytidine + ITP(3-) → CMP + proton + IDP(3-)  (cytosol)
   Genes: ECP030481614_RS17670

68. Nucleoside-Diphosphate Kinase (ATP:IDP) (NDPK9), EC 2.7.4.6
   ATP + IDP(3-) ⇌ ADP + ITP(3-)  (cytosol)
   Genes: ECP030481614_RS09550

69. Guanylate Kinase (GMP:ATP) (GK1), EC 2.7.4.8
   ATP + GMP ⇌ ADP + GDP  (cytosol)
   Genes: ECP030481614_RS04065 or ECP030481614_RS01800

70. GMP Reductase (GMPR), EC 1.7.1.7
   GMP + 2 proton + Nicotinamide adenine dinucleotide phosphate - reduced → IMP + Nicotinamide adenine dinucleotide phosphate + Ammonium  (cytosol)
   Genes: 1116190.3.398.peg

71. IMP Dehydrogenase (IMPD), EC 1.1.1.205
   Water + IMP + Nicotinamide adenine dinucleotide → proton + Nicotinamide adenine dinucleotide - reduced + Xanthosine 5-phosphate  (cytosol)
   Genes: 1116190.3.3046_19.peg

72. GMP Synthase (GMPS2), EC 6.3.5.2
   ATP + L-glutamine + Water + Xanthosine 5-phosphate → AMP + L-glutamate + GMP + 2 proton + Diphosphate  (cytosol)
   Genes: 1116190.3.3047_17.peg

73. 5-Nucleotidase (GMP) (NTD9), EC 3.1.3.5
   GMP + Water → Guanosine + hydrogenphosphate  (cytosol)
   Genes: ECP030481614_RS19915

74. Guanosine ribohydrolase (GNNUC), EC 3.2.2.1
   Guanosine + Water → Guanine + D-ribose  (cytosol)
   Genes: ECP030481614_RS00040 or ECP030481614_RS11175

75. guanosine kinase (GSNK), EC 2.7.1.73
   ATP + Guanosine → ADP + GMP + proton  (cytosol)
   Genes: ECP030481614_RS19930

76. 5-Nucleotidase (XMP) (NTD10), EC 3.1.3.5
   Water + Xanthosine 5-phosphate → hydrogenphosphate + xanthosine  (cytosol)
   Genes: ECP030481614_RS19915

77. Xanthosine hydrolase (XTSNH), EC 3.2.2.8
   Water + xanthosine → D-ribose + Xanthine  (cytosol)
   Genes: ECP030481614_RS11175 or ECP030481614_RS00040